One subsystem of BiGGr 562_50948, a genome-scale metabolic model of Escherichia coli (genome 562.50948): 9 reactions and 12 genes.
The model file names no subsystems; reactions are grouped by the subsystem or pathway that their identifiers have in BiGG, VMH, KEGG or MetaCyc, so a group may be only a fragment of its pathway.

reaction | equation | compartment | EC | gene rule | PMID
methylglyoxal synthase | glycerone phosphate(2-) -> methylglyoxal + phosphate | cytosol | 4.2.3.3 | LGEPGJDI_02911 | -
lactoylglutathione lyase | glutathionate(1-) + methylglyoxal -> (R)-S-lactoylglutathionate(1-) | cytosol | 4.4.1.5 | LGEPGJDI_02239 | -
hydroxyacylglutathione hydrolase | H2O + (R)-S-lactoylglutathionate(1-) -> glutathionate(1-) + hydron + (R)-lactate | cytosol | 3.1.2.6 | LGEPGJDI_03651 | -
aldose reductase (methylglyoxal) | hydron + methylglyoxal + NADPH(4-) -> hydroxyacetone + NADP(3-) | cytosol | 1.1.1, 1.1.1.- | LGEPGJDI_00705 or LGEPGJDI_03656 or LGEPGJDI_02107 or LGEPGJDI_00714 or (DOGFJJGP_00704 and DOGFJJGP_03656) | -
L-Lactaldehyde:NADP+ 1-oxidoreductase | hydron + methylglyoxal + NADPH(4-) -> (S)-lactaldehyde + NADP(3-) | cytosol | 1.1.1.283, 1.2.1.49 | - | -
D-Lactaldehyde:NAD+ 1-oxidoreductase | hydron + methylglyoxal + NADH(2-) -> (R)-lactaldehyde + NAD(1-) | cytosol | 1.1.1.78, 1.1.1.79 | LGEPGJDI_04338 | -
aldose reductase (methylglyoxal) (nadh) | hydron + methylglyoxal + NADH(2-) -> hydroxyacetone + NAD(1-) | cytosol | - | LGEPGJDI_02117 | -
glyoxalase III | H2O + methylglyoxal -> hydron + (R)-lactate | cytosol | 4.2.1.130 | LGEPGJDI_01927 | -
Aminoacetone:oxygen oxidoreductase(deaminating)(flavin-containing) | ammonioacetone + H2O + dioxygen -> hydrogen peroxide + methylglyoxal + ammonium | cytosol | 1.4.3.21, 1.4.3.4, 1.4.3.6 | - | -

Subsystem: Methylglyoxal Metabolism